Citric acid cycle in Enterococcus faecalis B3053
Subsystem of AGORA2 Enterococcus faecalis B3053, a genome-scale metabolic model of Enterococcus faecalis B3053, version 2.01. It holds 4 reactions and 6 genes.

reaction | equation | compartment | EC | gene rule | PMID
CITL: Citrate Lyase | Citrate → Acetate + Oxaloacetate | cytosol | 4.1.3.6 | SAQ_RS04205 or SAQ_RS04200 or SAQ_RS04210 | -
MDH: Malate Dehydrogenase | L-malate + NAD+ ⇌ H+ + NADH + Oxaloacetate | cytosol | 1.1.1.299, 1.1.1.37 | 1157363.3.247_38.peg or 1157363.3.635_38.peg | -
FRD7: fumarate reductase | Fumarate + Ubiquinol-8 → Ubiquinone-8 + Succinate | cytosol | 1.3.99.1 | - | -
SUCD1: succinate dehydrogenase | FAD + Succinate ⇌ FADH2 + Fumarate | cytosol | 1.3.5.2 | SAQ_RS17985 | -